One subsystem of AGORA2 Staphylococcus aureus M0584, a genome-scale metabolic model of Staphylococcus aureus M0584, version 2.01: 7 reactions and 4 genes.

reaction | equation | compartment | EC | gene rule | PMID
5-aminosalicylic acid acetylation | 5-Aminosalicylic Acid (Mesalamine) [extracellular space] + Acetyl-CoA [cytosol] -> N-Acetyl-5-Aminosalicylic Acid [extracellular space] + CoA [cytosol] | several | - | 1158537.3.2627_49.peg | -
Glycerone Phosphate Phosphohydrolase (Fostamatinib) | O2 [extracellular space] + R788 (Fostamatinib) [extracellular space] -> CO2 [extracellular space] + H+ [cytosol] + phosphate [cytosol] + R406 [extracellular space] | several | - | 1158537.3.2556.peg | -
Chloramphenicol Microbiota nitroreduction | Chloramphenicol + H+ + NADPH <-> H2O + NADP+ + Nitrosochloramphenicol | cytosol | - | 1158537.3.2451.peg | -
Clonazepam Microbiota nitroreduction | Clonazepam + 3 H+ + 3 NADPH <-> 7-Aminoclonazepam + 2 H2O + 3 NADP+ | cytosol | - | 1158537.3.2451.peg | -
Cytidine Deaminase (Gemcitabine) | Gemcitabine + H2O + H+ -> 2,2-Difluorodeoxyuridine + Ammonium | cytosol | - | 1158537.3.1531.peg | -
5-aminosalicylic acid acetylation | Acetyl-CoA [cytosol] + Isoniazid [extracellular space] <-> N-Acetylisoniazid [extracellular space] + CoA [cytosol] | several | - | 1158537.3.2627_49.peg | -
Nitrazepam Microbiota nitroreduction | 3 H+ + 3 NADPH + Nitrazepam, Benzalin, Neozepam <-> 7-Amino Nitrozepam + 2 H2O + 3 NADP+ | cytosol | - | 1158537.3.2451.peg | -

Genes: 1158537.3.2627_49.peg, 1158537.3.2556.peg, 1158537.3.2451.peg, 1158537.3.1531.peg

Subsystem: Drug metabolism